A KEGG organism pathway
Organism: Candidatus Kinetoplastidibacterium blastocrithidiae TCC012E (Prokaryotes > Bacteria > Betaproteobacteria > Kinetoplastidibacterium)
Derived from the reference map by orthology, which does not show that the pathway is active here.

## Reactions
- Malonyl-CoA + Acyl-carrier protein => Malonyl-[acyl-carrier protein]. Malonyl-CoA + Acyl-carrier protein <=> CoA + Malonyl-[acyl-carrier protein] (R01626, EC 2.3.1.39). Catalysed by [acyl-carrier-protein] S-malonyltransferase: BCUE_0730.
- Apo-[acyl-carrier protein] => Acyl-carrier protein. CoA + Apo-[acyl-carrier protein] <=> Adenosine 3',5'-bisphosphate + Acyl-carrier protein (R01625, EC 2.7.8.7). Catalysed by holo-[acyl-carrier protein] synthase: BCUE_0409.

This pathway is Mycolic acid biosynthesis - Candidatus Kinetoplastidibacterium blastocrithidiae TCC012E.
KEGG pathway kbt00074
Class: Metabolism > Lipid metabolism

Mycolic acids are alpha-alkyl, beta-hydroxy long-chain fatty acids, which are essential components of the cell walls of mycobacteria and related bacteria such as Nocardia and Rhodococcus. The structures of mycolic acids are composed of a meromycolic chain and an alpha-branch. Functional groups and carbon chain lengths vary depending on the genus, species and strain levels of bacteria. Corynebacteria also synthesize mycolic acids, called corynomycolic acids, which are shorter and less modified than mycobacterial mycolic acids. In mycobacteria, the biosynthetic pathway starts with de novo synthesis and elongation of fatty acids by FAS I and FAS II, respectively. FAS II products undergo further elongation, desaturation and modification to produce meromycolic acids, while carboxylation of very-long-chain acyl-CoA further elongated by FAS I yields carboxyacyl-CoA (alpha-branch). Mycolic beta-ketoester formed by condensation of the activated meromycolic chain and the carboxylated acyl chain, upon reduction, leads to the mature mycolate, TMM (trehalose monomycolate). Mycolyltransferase (Ag85) then catalyzes the transfer of a mycolate from TMM to the cell wall arabinogalactan and to other TMMs to form mAGP and TDM (trehalose dimycolate), respectively.
